thiazole component of thiamine diphosphate biosynthesis II in an organism or community that the file does not name
Subsystem of SRR22360838_bin.1 (ParkinsonLab/Chicken_microbiome), a genome-scale metabolic model of an organism or community that the file does not name. It holds 3 reactions and 3 genes.

1. 1-Deoxy-D-xylulose-5-phosphate pyruvate-lyase (carboxylating), EC 2.2.1.7, 4.1.3.37
   H+ + Pyruvate + Glyceraldehyde3-phosphate => CO2 + 1-deoxy-D-xylulose5-phosphate  (cytosol)
   Genes: k141_20485_927_2732

2. RXN-9787, EC 2.8.1.7
   L-Cysteine + a [ThiI sulfur-carrier protein]-L-cysteine => L-Alanine + a ThiI persulfide  (cytosol)
   Genes: k141_12956_1583_2794 or k141_13919_7426_6278

3. RXN-9788, EC 2.8.1.7
   2 Reducedferredoxin + a ThiI persulfide + Adenylated-ThiS-Proteins => AMP + 2 Oxidizedferredoxin + a [ThiI sulfur-carrier protein]-L-cysteine + C-terminal Gly-NH-CH(2)-C(O)SH residue  (cytosol)
   Genes: k141_12956_1583_2794 or k141_13919_7426_6278

Genes: k141_20485_927_2732, k141_12956_1583_2794, k141_13919_7426_6278